Cardiolipin Biosynthesis CL(a-13:0/18:2(9Z,11Z)/i-13:0/i-22:0) (SMP0043463, PW044367)

Organism: Homo sapiens
Category: Disease

Reactions and transport:
1. NADH + Dihydroxyacetone phosphate + Hydrogen Ion => NAD + Glycerol 3-phosphate; enzyme: Glycerol-3-phosphate dehydrogenase [NAD(+)], cytoplasmic (GPD1)
2. Anteisotridecanoyl-CoA + Glycerol 3-phosphate => Coenzyme A + LPA(a-13:0/0:0); enzyme: Glycerol-3-phosphate acyltransferase 1, mitochondrial (GPAM)
3. LPA(a-13:0/0:0) + (9Z,11Z)-Octadecadienoyl-CoA => Coenzyme A + PA(a-13:0/18:2(9Z,11Z)); enzyme: 1-acyl-sn-glycerol-3-phosphate acyltransferase epsilon (AGPAT5)
4. Cytidine triphosphate + PA(a-13:0/18:2(9Z,11Z)) => CDP-DG(a-13:0/18:2(9Z,11Z)) + Pyrophosphate; enzyme: Phosphatidate cytidylyltransferase 2 (CDS2); EC 2.7.7.41
5. CDP-DG(a-13:0/18:2(9Z,11Z)) + Glycerol 3-phosphate => Cytidine monophosphate + PGP(a-13:0/18:2(9Z,11Z)); enzyme: CDP-diacylglycerol--glycerol-3-phosphate 3-phosphatidyltransferase, mitochondrial (PGS1); EC 2.7.8.5
6. Water + PGP(a-13:0/18:2(9Z,11Z)) => PG(a-13:0/18:2(9Z,11Z)) + Phosphate; enzyme: Phosphatidylglycerophosphatase and protein-tyrosine phosphatase 1 (PTPMT1)
7. PG(a-13:0/18:2(9Z,11Z)) + CDP-DG(i-13:0/i-22:0) => Cytidine monophosphate + CL(a-13:0/18:2(9Z,11Z)/i-13:0/i-22:0); enzyme: Cardiolipin synthase (CRLS1)

Linked pathways:
Glycolysis via Dihydroxyacetone phosphate

Proteins:
Phosphatidate cytidylyltransferase 2 (CDS2, O95674); Cardiolipin synthase (CRLS1, Q9UJA2); CDP-diacylglycerol--glycerol-3-phosphate 3-phosphatidyltransferase, mitochondrial (PGS1, Q32NB8); Glycerol-3-phosphate acyltransferase 1, mitochondrial (GPAM, Q9HCL2); Glycerol-3-phosphate dehydrogenase [NAD(+)], cytoplasmic (GPD1, P21695); Phosphatidylglycerophosphatase and protein-tyrosine phosphatase 1 (PTPMT1, Q8WUK0); 1-acyl-sn-glycerol-3-phosphate acyltransferase epsilon (AGPAT5, Q9NUQ2)

Metabolites:
(9Z,11Z)-Octadecadienoyl-CoA; Anteisotridecanoyl-CoA; CDP-DG(a-13:0/18:2(9Z,11Z)); CDP-DG(i-13:0/i-22:0); CL(a-13:0/18:2(9Z,11Z)/i-13:0/i-22:0); Coenzyme A; Cytidine monophosphate; Cytidine triphosphate; Dihydroxyacetone phosphate; Glycerol 3-phosphate; Hydrogen Ion; LPA(a-13:0/0:0); NAD; NADH; PA(a-13:0/18:2(9Z,11Z)); PG(a-13:0/18:2(9Z,11Z)); PGP(a-13:0/18:2(9Z,11Z)); Phosphate; Pyrophosphate; Water

Summary:
Cardiolipin (CL) is an important component of the inner mitochondrial membrane where it constitutes about 20% of the total lipid composition. It is essential for the optimal function of numerous enzymes that are involved in mitochondrial energy metabolism. (Wikipedia) Cardiolipin biosynthesis occurs mainly in the mitochondria, but there also exists an alternative synthesis route for CDP-diacylglycerol that takes place in the endoplasmic reticulum. This second route may supplement this pathway. All membrane-localized enzymes are coloured dark green in the image. First, dihydroxyacetone phosphate (or glycerone phosphate) from glycolysis is used by the cytosolic enzyme glycerol-3-phosphate dehydrogenase [NAD(+)] to synthesize sn-glycerol 3-phosphate. Second, the mitochondrial outer membrane enzyme glycerol-3-phosphate acyltransferase esterifies an acyl-group to the sn-1 position of sn-glycerol 3-phosphate to form 1-acyl-sn-glycerol 3-phosphate (lysophosphatidic acid or LPA). Third, the enzyme 1-acyl-sn-glycerol-3-phosphate acyltransferase converts LPA into phosphatidic acid (PA or 1,2-diacyl-sn-glycerol 3-phosphate) by esterifying an acyl-group to the sn-2 position of the glycerol backbone. PA is then transferred to the inner mitochondrial membrane to continue cardiolipin synthesis. Fourth, magnesium-dependent phosphatidate cytidylyltransferase catalyzes the conversion of PA into CDP-diacylglycerol. Fifth, CDP-diacylglycerol--glycerol-3-phosphate 3-phosphatidyltransferase synthesizes phosphatidylglycerophosphate (PGP). Sixth, phosphatidylglycerophosphatase and protein-tyrosine phosphatase dephosphorylates PGP to form phosphatidylglycerol (PG). Last, cardiolipin synthase catalyzes the synthesis of cardiolipin by transferring a phosphatidyl group from a second CDP-diacylglycerol to PG. It requires a divalent metal cation cofactor. Newly synthesized cardiolipins undergo remodeling, a process carried out by the enzyme tafazzin. A mutated tafazzin gene disrupts this post-synthetic remodeling and causes Barth syndrome (BTHS), an X-linked human disease (PMID: 16973164). BTHS patients seem to lack acyl specificity and consequently, many potential cardiolipin species can exist (PMID: 16226238).

References:
PMID 16678169, PMID 21173190, PMID 22409430, PMID 18238778, PMID 16460752, PMID 24549054, PMID 7772607, PMID 14702039, PMID 17974005